EMBL GEMs Helicobacter winghamensis ATCC BAA 430: Inorganic Ion Transport and Metabolism
Organism: Helicobacter winghamensis ATCC BAA 430
20 reactions and 8 genes.
The model file names no subsystems; reactions are grouped by the subsystem or pathway that their identifiers have in BiGG, VMH, KEGG or MetaCyc, so a group may be only a fragment of its pathway.

reaction | equation | compartment | EC | gene rule | PMID
Calcium / sodium antiporter (1:1) | Calcium [cytosol] + Sodium [periplasm] <=> Sodium [cytosol] + Calcium [periplasm] | several | - | - | -
Chloride transport out via proton antiport (2:1) (periplasm) | H+ [cytosol] + 2 Chloride [periplasm] => 2 Chloride [cytosol] + H+ [periplasm] | several | - | - | -
Cobalt (Co+2) transport out via proton antiport (periplasm) | Co2+ [cytosol] + H+ [periplasm] => H+ [cytosol] + Co2+ [periplasm] | several | - | WP_040498712.1 | -
Enterochelin Esterase | Enterochelin + 3 H2O => 3 2,3-dihydroxybenzoylserine + 3 H+ | cytosol | 3.1.1 | - | -
Iron (Fe+2) transport out via proton antiport (periplasm) | Fe2+ [cytosol] + H+ [periplasm] => H+ [cytosol] + Fe2+ [periplasm] | several | - | WP_040498712.1 | -
Potassium transport out via proton antiport (periplasm) | Potassium [cytosol] + H+ [periplasm] => H+ [cytosol] + Potassium [periplasm] | several | - | WP_006801742.1 or WP_006802658.1 | -
Magnesium (Mg+2) transport in/out via proton antiport (periplasm) | 2 H+ [cytosol] + Magnesium [periplasm] <=> Magnesium [cytosol] + 2 H+ [periplasm] | several | - | - | -
Manganese (Mn+2) transport out via proton antiport (periplasm) | Mn2+ [cytosol] + H+ [periplasm] => H+ [cytosol] + Mn2+ [periplasm] | several | - | WP_040498712.1 | -
Sodium transport out via proton antiport (cytoplasm to periplasm) | Sodium [cytosol] + H+ [periplasm] => H+ [cytosol] + Sodium [periplasm] | several | - | WP_006801742.1 | -
Ammonia reversible transport (periplasm) | Ammonium [periplasm] <=> Ammonium [cytosol] | several | - | none (spontaneous) | -
Nickle (Ni+2) transport out via proton antiport (periplasm) | Nickel [cytosol] + H+ [periplasm] => H+ [cytosol] + Nickel [periplasm] | several | - | WP_040498712.1 | -
Nitrate transport in via nitrite antiport (periplasm) | Nitrite [cytosol] + Nitrate [periplasm] => Nitrate [cytosol] + Nitrite [periplasm] | several | - | - | -
Sulfate transport in via proton symport (periplasm to cytoplasm) | H+ [periplasm] + Sulfate [periplasm] => H+ [cytosol] + Sulfate [cytosol] | several | - | - | -
Cadmium (Cd+2) transport out via proton antiport (periplasm) | Cadmium [cytosol] + H+ [periplasm] => H+ [cytosol] + Cadmium [periplasm] | several | - | WP_040498712.1 | -
Cadmium (+2) transport in via permease (no H+) | Cadmium [periplasm] => Cadmium [cytosol] | several | - | - | -
Copper (Cu+2) ABC transporter (periplasm) | ATP [cytosol] + Cu2+ [cytosol] + H2O [cytosol] => ADP [cytosol] + H+ [cytosol] + Phosphate [cytosol] + Cu2+ [periplasm] | several | 3.6.3.4 | WP_006803087.1 | -
Copper transport in via permease (no H+) | Cu2+ [periplasm] => Cu2+ [cytosol] | several | - | - | -
Zinc (Zn+2) ABC transporter, efflux (periplasm) | ATP [cytosol] + H2O [cytosol] + Zinc [cytosol] => ADP [cytosol] + H+ [cytosol] + Phosphate [cytosol] + Zinc [periplasm] | several | 3.6.3.5 | WP_006802267.1 | -
Zinc (Zn+2) transport via ABC system (periplasm) | ATP [cytosol] + H2O [cytosol] + Zinc [periplasm] => ADP [cytosol] + H+ [cytosol] + Phosphate [cytosol] + Zinc [cytosol] | several | 3.6.3.5 | WP_006801745.1 and WP_006802517.1 and WP_006802519.1 | -
Zinc (Zn+2) transport out via proton antiport (periplasm) | Zinc [cytosol] + H+ [periplasm] => H+ [cytosol] + Zinc [periplasm] | several | - | WP_040498712.1 | -